Cardiolipin Biosynthesis CL(13:0/a-15:0/i-17:0/25:0) (SMP0196677)

Organism: Homo sapiens
Category: Metabolite Pathway / Metabolic

Summary
Cardiolipin (CL) is an important component of the inner mitochondrial membrane where it constitutes about 20% of the total lipid composition. It is essential for the optimal function of numerous enzymes that are involved in mitochondrial energy metabolism (Wikipedia). Cardiolipin biosynthesis occurs mainly in the mitochondria, but there also exists an alternative synthesis route for CDP-diacylglycerol that takes place in the endoplasmic reticulum. This second route may supplement this pathway. All membrane-localized enzymes are coloured dark green in the image. First, dihydroxyacetone phosphate (or glycerone phosphate) from glycolysis is used by the cytosolic enzyme glycerol-3-phosphate dehydrogenase [NAD(+)] to synthesize sn-glycerol 3-phosphate. Second, the mitochondrial outer membrane enzyme glycerol-3-phosphate acyltransferase esterifies an acyl-group to the sn-1 position of sn-glycerol 3-phosphate to form 1-acyl-sn-glycerol 3-phosphate (lysophosphatidic acid or LPA). Third, the enzyme 1-acyl-sn-glycerol-3-phosphate acyltransferase converts LPA into phosphatidic acid (PA or 1,2-diacyl-sn-glycerol 3-phosphate) by esterifying an acyl-group to the sn-2 position of the glycerol backbone. PA is then transferred to the inner mitochondrial membrane to continue cardiolipin synthesis. Fourth, magnesium-dependent phosphatidate cytidylyltransferase catalyzes the conversion of PA into CDP-diacylglycerol. Fifth, CDP-diacylglycerol--glycerol-3-phosphate 3-phosphatidyltransferase synthesizes phosphatidylglycerophosphate (PGP). Sixth, phosphatidylglycerophosphatase and protein-tyrosine phosphatase dephosphorylates PGP to form phosphatidylglycerol (PG). Last, cardiolipin synthase catalyzes the synthesis of cardiolipin by transferring a phosphatidyl group from a second CDP-diacylglycerol to PG. It requires a divalent metal cation cofactor.

References
PMID 16678169, PMID 21173190, PMID 22409430, PMID 16460752, PMID 24549054, PMID 7772607, PMID 14702039, PMID 17974005